One subsystem of Generic genome-scale metabolic model of Homo sapiens (saracardoso/Metabolic_Models), a genome-scale metabolic model of Homo sapiens: 25 reactions and 79 genes.

1. HMR_0787, EC 3.2.1.45
   glucosylceramide pool + H2O → ceramide pool + glucose  (lysosome)
   Genes: GBA1 or SAPCD1

2. HMR_0794, EC 3.1.6.2
   dehydroepiandrosterone sulfate + H2O → dehydroepiandrosterone + H+ + sulfate  (cytosol)
   Genes: STS

3. HMR_0797, EC 3.1.4.12
   H2O + SM pool → ceramide pool + H+ + phosphocholine  (lysosome)
   Genes: SMPD3 or SMPD2 or SMPD4 or SMPD1 or ENPP7

4. Beta-N-Acetylhexosaminidase, EC 3.2.1.52
   globoside + H2O → globotriaosylceramide + N-acetylgalactosamine  (lysosome)
   Genes: HEXB or HEXD or HEXA

5. HMR_0804, EC 3.2.1.52
   globotriaosylceramide + H2O → galactose + LacCer pool  (lysosome)
   Genes: HEXB or HEXD or HEXA

6. HMR_0832, EC 3.2.1.23
   GM1 + H2O → galactose + GM2  (lysosome)
   Genes: LCT and GLB1L and GLB1 and TMPPE

7. HMR 0835
   GM2 + GM2A → GM2A-GM2  (lysosome)
   Genes: GM2A

8. Beta-N-Acetylhexosaminidase, EC 3.2.1.52
   GM2A-GM2 + H2O → GM2A + GM3 + N-acetylgalactosamine  (lysosome)
   Genes: HEXB or HEXD or HEXA

9. HMR_0826, EC 3.2.1.18
   GM3 + H2O → LacCer pool + N-acetylneuraminate  (lysosome)
   Genes: NEU2 or NEU3 or NEU4 or NEU1

10. HMR_0834, EC 3.2.1.18
   H2O + GM4 → D-galactosyl-N-acylsphingosine + H+ + N-acetylneuraminate  (lysosome)
   Genes: NEU2 or TICRR or NEU3 or NEU4 or NEU1

11. HMR_0792, EC 2.8.2.11
   D-galactosyl-N-acylsphingosine + PAPS → H+ + PAP + sulfatide  (lysosome)
   Genes: GAL3ST1

12. HMR_0790, EC 3.1.6.8
   H2O + sulfatide → D-galactosyl-N-acylsphingosine + H+ + sulfate  (lysosome)
   Genes: ARSD or ARSA or ARSL

13. Galactosylceramidase, EC 3.2.1.46
   D-galactosyl-N-acylsphingosine + H2O → ceramide pool + glucose  (lysosome)
   Genes: GALC

14. HMR_0914, EC 3.2.1.46
   H2O + psychosine → galactose + sphingosine  (lysosome)
   Genes: GALC
   Evidence: PMID 8281145

15. HMR_0915, EC 2.8.2.11
   PAPS + psychosine ⇌ H+ + PAP + psychosine sulfate  (cytosol)
   Genes: GAL3ST1
   Evidence: PMID 1330860, 1330860, 1330860, 1330860

16. HMR_0919, EC 2.4.1.45
   ceramide pool + UDP-galactose → D-galactosyl-N-acylsphingosine + H+ + UDP  (cytosol)
   Genes: UGT8
   Evidence: PMID 9125199, 423891, 423891, 423891, 9125199, 9125199

17. HMR_0924, EC 2.4.1.-
   D-galactosyl-N-acylsphingosine + UDP-galactose → digalactosylceramide + H+ + UDP  (cytosol)
   Genes: GLT8D1 or B4GALT7 or PIGV or PIGB or POMGNT1 or B4GALT1 or UGGT2 or GALNTL5 or GALNT7 or B4GALT2 or A4GNT or B4GALT6 or PIGZ or GLT8D2 or B4GALT4 or GCNT7 or STT3A or UGGT1 or B4GALNT3 or PIGM or OGT or GBGT1 or B3GNT7 or B4GALT5 or B4GALT3 or B3GALT2 or B3GALNT2 or POGLUT1 or STT3B or B4GALNT2 or MGAT5B or B3GNT2 or B3GALT1 or FUT9 or POFUT3 or QTGAL or B3GNT4 or B3GNT5 or B3GNT8 or B3GNT3 or FUT7 or B4GALNT4 or B3GALT5 or B3GLCT or ALG1L1P or FUT4 or POFUT4 or B3GNT6 or GLT6D1 or MGAT4D or B3GNT9 or ALG1L2
   Evidence: PMID 7930586, 7930586, 7930586

18. HMR_0920, EC 2.4.1.45
   ceramide pool + UDP-galactose → D-galactosyl-N-acylsphingosine + H+ + UDP  (Golgi apparatus)
   Genes: UGT8
   Evidence: PMID 9125199, 423891, 423891, 423891, 9125199, 9125199

19. HMR_0925, EC 2.4.1.-
   D-galactosyl-N-acylsphingosine + UDP-galactose → digalactosylceramide + H+ + UDP  (Golgi apparatus)
   Genes: GLT8D1 or B4GALT7 or PIGV or PIGB or POMGNT1 or B4GALT1 or UGGT2 or GALNTL5 or GALNT7 or B4GALT2 or A4GNT or B4GALT6 or PIGZ or GLT8D2 or B4GALT4 or GCNT7 or STT3A or UGGT1 or B4GALNT3 or PIGM or OGT or GBGT1 or B3GNT7 or B4GALT5 or B4GALT3 or B3GALT2 or B3GALNT2 or POGLUT1 or STT3B or B4GALNT2 or MGAT5B or B3GNT2 or B3GALT1 or FUT9 or POFUT3 or QTGAL or B3GNT4 or B3GNT5 or B3GNT8 or B3GNT3 or FUT7 or B4GALNT4 or B3GALT5 or B3GLCT or ALG1L1P or FUT4 or POFUT4 or B3GNT6 or GLT6D1 or MGAT4D or B3GNT9 or ALG1L2
   Evidence: PMID 7930586, 7930586, 7930586

20. HMR_0921, EC 2.4.1.45
   ceramide pool + UDP-galactose → D-galactosyl-N-acylsphingosine + H+ + UDP  (endoplasmic reticulum)
   Genes: UGT8
   Evidence: PMID 9125199, 423891, 423891, 423891, 9125199, 9125199

21. HMR_0926, EC 2.4.1.-
   glucosylceramide pool + UDP-galactose → H+ + LacCer pool + UDP  (cytosol)
   Genes: GLT8D1 or B4GALT7 or PIGV or PIGB or POMGNT1 or B4GALT1 or UGGT2 or GALNTL5 or GALNT7 or B4GALT2 or A4GNT or B4GALT6 or PIGZ or GLT8D2 or B4GALT4 or GCNT7 or STT3A or UGGT1 or B4GALNT3 or PIGM or OGT or GBGT1 or B3GNT7 or B4GALT5 or B4GALT3 or B3GALT2 or B3GALNT2 or POGLUT1 or STT3B or B4GALNT2 or MGAT5B or B3GNT2 or B3GALT1 or FUT9 or POFUT3 or QTGAL or B3GNT4 or B3GNT5 or B3GNT8 or B3GNT3 or FUT7 or B4GALNT4 or B3GALT5 or B3GLCT or ALG1L1P or FUT4 or POFUT4 or B3GNT6 or GLT6D1 or MGAT4D or B3GNT9 or ALG1L2
   Evidence: PMID 11172001, 11172001, 11172001

22. N-Acylsphingosine Galactosyltransferase, EC 2.4.1.47
   UDP-galactose + ceramide pool → H+ + UDP + D-galactosyl-N-acylsphingosine  (extracellular)
   Evidence: PMID 423891, 9125199

23. N-Acylsphingosine Galactosyltransferase, EC 2.4.1.47
   UDP-galactose + ceramide pool → H+ + UDP + D-galactosyl-N-acylsphingosine  (nucleus)
   Evidence: PMID 423891, 9125199

24. Galactosylceramide Sulfotransferase, EC 2.8.2.11
   PAPS + psychosine → H+ + PAP + psychosine sulfate  (Golgi apparatus)
   Genes: GAL3ST1
   Evidence: PMID 1330860

25. Galactosylceramide Sulfotransferase, EC 2.8.2.11
   PAPS + Galactosyl Glucosyl Ceramide → PAP + lactosylceramide sulfate  (Golgi apparatus)
   Genes: GAL3ST1
   Evidence: PMID 1330860

Subsystem: Glycosphingolipid metabolism